One subsystem of Lactobacillus paracasei subsp. paracasei Lpp43 (Tjmoutinho/Lactobacillus), a genome-scale metabolic model of Lacticaseibacillus paracasei subsp. paracasei Lpp43: 45 reactions and 37 genes.
The model file names no subsystems; reactions are grouped by the subsystem or pathway that their identifiers have in BiGG, VMH, KEGG or MetaCyc, so a group may be only a fragment of its pathway.

- ATP + CMP + H+ <-> ADP + CDP in the cytosol. ATP:CMP phosphotransferase (EC 2.7.4.14, 2.7.4.25), encoded by 1256212_._3_._peg_._2339.
- CDP + trdrd -> H2O + dCDP + trdox in the cytosol. 2'-Deoxycytidine diphosphate:oxidized-thioredoxin 2'-oxidoreductase (EC 1.17.4.1), encoded by 1256212_._3_._peg_._2547 and 1256212_._3_._peg_._2548 and 1256212_._3_._peg_._556.
- ATP + dCDP <-> ADP + dCTP in the cytosol. ATP:dCDP phosphotransferase (EC 2.7.4.6), encoded by 1256212_._3_._peg_._547.
- 2 H2O + dCTP <-> PPi + NH3 + H+ + dUMP in the cytosol. dCTP aminohydrolase (dUMP-forming) (EC 3.5.4.30), encoded by 1256212_._3_._peg_._2185.
- ATP + Deoxyuridine <-> ADP + H+ + dUMP in the cytosol. ATP:deoxyuridine 5'-phosphotransferase (EC 2.7.1.21), encoded by 1256212_._3_._peg_._1709.
- ATP + H+ + dUMP <-> ADP + dUDP in the cytosol. ATP:dUMP phosphotransferase (EC 2.7.4.4, 2.7.4.9), encoded by 1256212_._3_._peg_._2469.
- ATP + dUDP <-> ADP + dUTP in the cytosol. ATP:dUDP phosphotransferase (EC 2.7.4.6), encoded by 1256212_._3_._peg_._547.
- H2O + dUTP -> PPi + 2 H+ + dUMP in the cytosol. dUTP nucleotidohydrolase (EC 3.6.1.19, 3.6.1.23), encoded by 1256212_._3_._peg_._1030 or 1256212_._3_._peg_._16.
- 5-10-Methylenetetrahydrofolate + dUMP -> dTMP + Dihydrofolate in the cytosol. 5,10-Methylenetetrahydrofolate:dUMP C-methyltransferase (EC 2.1.1.45), encoded by 1256212_._3_._peg_._2348.
- ATP + Thymidine <-> ADP + H+ + dTMP in the cytosol. ATP:thymidine 5'-phosphotransferase (EC 2.7.1.21), encoded by 1256212_._3_._peg_._1709.
- ATP + H+ + dTMP <-> ADP + dTDP in the cytosol. ATP:dTMP phosphotransferase (EC 2.7.4.12, 2.7.4.13, 2.7.4.9), encoded by 1256212_._3_._peg_._2492.
- ATP + dTDP <-> ADP + TTP in the cytosol. ATP:dTDP phosphotransferase (EC 2.7.4.6), encoded by 1256212_._3_._peg_._547.
- ATP + H+ + dCMP <-> ADP + dCDP in the cytosol. ATP:dCMP phosphotransferase (EC 2.7.4.14, 2.7.4.25), encoded by 1256212_._3_._peg_._2339.
- NADPH + H+ + trdox <-> NADP + trdrd in the cytosol. NADPH:oxidized-thioredoxin oxidoreductase (EC 1.6.4.5, 1.8.1.9), encoded by 1256212_._3_._peg_._58 or 1256212_._3_._peg_._625.
- CTP + trdrd -> H2O + dCTP + trdox in the cytosol. 2'-Deoxyuridine 5'-triphosphate:oxydized-thioredoxin 2'-oxidoreductase (EC 1.17.4.2), encoded by 1256212_._3_._peg_._2304.
- UTP + trdrd -> H2O + dUTP + trdox in the cytosol. 2'-Deoxyuridine 5'-triphosphate:oxydized-thioredoxin 2'-oxidoreductase (EC 1.17.4.2), encoded by 1256212_._3_._peg_._2304.
- UDP + trdrd -> H2O + dUDP + trdox in the cytosol. 2'-Deoxyuridine 5'-diphosphate:oxidized-thioredoxin 2'-oxidoreductase (EC 1.17.4.1), encoded by 1256212_._3_._peg_._2547 and 1256212_._3_._peg_._2548 and 1256212_._3_._peg_._556.
- ATP + CDP <-> ADP + CTP in the cytosol. ATP:CDP phosphotransferase (EC 2.7.4.6), encoded by 1256212_._3_._peg_._547.
- ATP + NH3 + UTP <-> ADP + Phosphate + CTP + 2 H+ in the cytosol. UTP:ammonia ligase(ADP-forming) (EC 6.3.4.2), encoded by 1256212_._3_._peg_._2540 or 1256212_._3_._peg_._664.
- H2O + H+ + dCMP -> NH3 + dUMP in the cytosol. dCMP aminohydrolase (EC 3.5.4.12), encoded by 1256212_._3_._peg_._2211.
- H2O + S-Dihydroorotate <-> H+ + N-Carbamoyl-L-aspartate in the cytosol. (S)-Dihydroorotate amidohydrolase (EC 3.5.2.3), encoded by 1256212_._3_._peg_._3054.
- ITP + Cytidine <-> CMP + H+ + IDP in the cytosol. ITP:cytidine 5'-phosphotransferase (EC 2.7.1.48), encoded by 1256212_._3_._peg_._2339.
- ITP + Uridine <-> H+ + IDP + UMP in the cytosol. ITP:uridine 5'-phosphotransferase (EC 2.7.1.48), encoded by 1256212_._3_._peg_._1655.
- GTP + Uridine <-> GDP + H+ + UMP in the cytosol. GTP:uridine 5'-phosphotransferase (EC 2.7.1.48), encoded by 1256212_._3_._peg_._1655.
- ATP + H+ + UMP <-> ADP + UDP in the cytosol. ATP:UMP phosphotransferase (EC 2.7.4.14, 2.7.4.22, 2.7.4.4), encoded by 1256212_._3_._peg_._1784 or 1256212_._3_._peg_._2469.
- ATP + Uridine <-> ADP + H+ + UMP in the cytosol. ATP:uridine 5'-phosphotransferase (EC 2.7.1.48), encoded by 1256212_._3_._peg_._1655.
- GTP + Cytidine <-> GDP + CMP + H+ in the cytosol. GTP:cytidine 5'-phosphotransferase (EC 2.7.1.-, 2.7.1.48), encoded by 1256212_._3_._peg_._1655.
- H2O + 2',3'-Cyclic CMP -> H+ + 3'-CMP in the cytosol. 2',3'-Cyclic CMP 3'-nucleotidohydrolase (EC 3.1.4.16), encoded by 1256212_._3_._peg_._1907.
- H2O + 2',3'-Cyclic UMP -> H+ + 3'-UMP in the cytosol. 2',3'-Cyclic UMP 3'-nucleotidohydrolase (EC 3.1.4.16), encoded by 1256212_._3_._peg_._1907.
- H2O + 2 ATP + L-Glutamine + H2CO3 -> 2 ADP + Phosphate + L-Glutamate + 2 H+ + Carbamoylphosphate in the cytosol. hydrogen-carbonate:L-glutamine amido-ligase (ADP-forming, carbamate-phosphorylating) (EC 6.3.5.5), encoded by 1256212_._3_._peg_._2922 and 1256212_._3_._peg_._2923.
- L-Aspartate + Carbamoylphosphate -> Phosphate + H+ + N-Carbamoyl-L-aspartate in the cytosol. Carbamoyl-phosphate:L-aspartate carbamoyltransferase (EC 2.1.3.2), encoded by 1256212_._3_._peg_._3055.
- ATP + Cytidine <-> ADP + CMP + H+ in the cytosol. ATP:cytidine 5'-phosphotransferase (EC 2.7.1.-, 2.7.1.213, 2.7.1.48), encoded by 1256212_._3_._peg_._1655.
- H2O + H+ + Deoxycytidine -> NH3 + Deoxyuridine in the cytosol. Deoxycytidine aminohydrolase (EC 3.5.4.14, 3.5.4.5), encoded by 1256212_._3_._peg_._2185 or 1256212_._3_._peg_._2479.
- Phosphate + Deoxyuridine <-> Uracil + deoxyribose-1-phosphate in the cytosol. deoxyuridine:orthophosphate 2-deoxy-D-ribosyltransferase (EC 2.4.2.1, 2.4.2.23, 2.4.2.3), encoded by 1256212_._3_._peg_._1511 or 1256212_._3_._peg_._2093.
- Uracil + ribose-5-phosphate -> H2O + Pseudouridine 5'-phosphate in the cytosol. uracil hydro-lyase (adding D-ribose 5-phosphate;pseudouridine-5'-phosphate-forming) (EC 3.2.-.-, 4.2.1.70), encoded by 1256212_._3_._peg_._2274 and 1256212_._3_._peg_._2677 and 1256212_._3_._peg_._3088.
- Uracil + PRPP -> PPi + H+ + UMP in the cytosol. UMP:diphosphate phospho-alpha-D-ribosyltransferase (EC 2.4.2.9), encoded by 1256212_._3_._peg_._1704 and 1256212_._3_._peg_._3087.
- Phosphate + Uridine <-> Uracil + Ribose 1-phosphate in the cytosol. Uridine:phosphate alpha-D-ribosyltransferase (EC 2.4.2.2, 2.4.2.3), encoded by 1256212_._3_._peg_._2093.
- Phosphate + Cytidine <-> Cytosine + Ribose 1-phosphate in the cytosol. Cytidine:orthophosphate alpha-D-ribosyltransferase (EC 2.4.2.2), encoded by 1256212_._3_._peg_._2093.
- O2 + S-Dihydroorotate -> H2O2 + Orotate in the cytosol. (S)-dihydroorotate:fumarate oxidoreductase (EC 1.3.3.1, 1.3.98.1), encoded by 1256212_._3_._peg_._2237 or 1256212_._3_._peg_._2238.
- PRPP + Orotate -> PPi + H+ + Orotidylic acid in the cytosol. Orotidine-5'-phosphate:diphosphate phospho-alpha-D-ribosyl-transferase (EC 2.4.2.10), encoded by 1256212_._3_._peg_._3061.
- H+ + Orotidylic acid -> CO2 + UMP in the cytosol. orotidine-5'-phosphate carboxy-lyase (UMP-forming) (EC 4.1.1.23), encoded by 1256212_._3_._peg_._3060.
- H2O + H+ + Cytidine -> NH3 + Uridine in the cytosol. Cytidine aminohydrolase (EC 3.5.4.5), encoded by 1256212_._3_._peg_._2185 or 1256212_._3_._peg_._2479.
- ATP + UDP <-> ADP + UTP in the cytosol. ATP:UDP phosphotransferase (EC 2.7.4.6), encoded by 1256212_._3_._peg_._547.
- H2O + ATP + L-Glutamine + UTP -> ADP + Phosphate + L-Glutamate + CTP + 2 H+ in the cytosol. UTP:L-glutamine amido-ligase (ADP-forming) (EC 6.3.4.2), encoded by 1256212_._3_._peg_._2540 or 1256212_._3_._peg_._664.
- UTP + Cytidine <-> UDP + CMP + H+ in the cytosol. UTP:cytidine 5'-phosphotransferase (EC 2.7.1.48), encoded by 1256212_._3_._peg_._1655.

Genes: 1256212_._3_._peg_._2339, 1256212_._3_._peg_._547, 1256212_._3_._peg_._2304, 1256212_._3_._peg_._3060, 1256212_._3_._peg_._2211, 1256212_._3_._peg_._3061, 1256212_._3_._peg_._3054, 1256212_._3_._peg_._1655, 1256212_._3_._peg_._1907, 1256212_._3_._peg_._1709, 1256212_._3_._peg_._2274, 1256212_._3_._peg_._2677, 1256212_._3_._peg_._3088, 1256212_._3_._peg_._1704, 1256212_._3_._peg_._3087, 1256212_._3_._peg_._2540, 1256212_._3_._peg_._664, 1256212_._3_._peg_._3055, 1256212_._3_._peg_._2922, 1256212_._3_._peg_._2923, 1256212_._3_._peg_._2185, 1256212_._3_._peg_._2093, 1256212_._3_._peg_._2469, 1256212_._3_._peg_._2479, 1256212_._3_._peg_._2237, 1256212_._3_._peg_._2238, 1256212_._3_._peg_._2547, 1256212_._3_._peg_._2548, 1256212_._3_._peg_._556, 1256212_._3_._peg_._1784, 1256212_._3_._peg_._1511, 1256212_._3_._peg_._1030, 1256212_._3_._peg_._16, 1256212_._3_._peg_._2492, 1256212_._3_._peg_._58, 1256212_._3_._peg_._625, 1256212_._3_._peg_._2348

Subsystem: Pyrimidine metabolism